Pathway: Atrazine degradation - Marinobacter sp. CA1
KEGG pathway maca00791
Organism: Marinobacter sp. CA1 (Prokaryotes > Bacteria > other Gammaproteobacteria > Marinobacter)
Genes are placed on KEGG's reference pathway by orthology. The organism may not use every step.
Only part of this genome's gene assignments is listed here.
Class: Metabolism > Xenobiotics biodegradation and metabolism

## Reactions
  Urea => CO2. Urea + H2O <=> CO2 + 2 Ammonia (R00131, EC 3.5.1.5). Catalysed by urease subunit alpha: ureC (J2887_04920); urease subunit gamma: ureA (J2887_04910).
  Urea-1-carboxylate => CO2. Urea-1-carboxylate + H2O <=> 2 CO2 + 2 Ammonia (R00005, EC 3.5.1.54). Catalysed by allophanate hydrolase: atzF (J2887_04875).
  Urea => HCO3-. Urea + 2 H2O <=> HCO3- + 2 Ammonia (R13420, EC 3.5.1.5). Catalysed by urease subunit alpha: ureC; urease subunit gamma: ureA.
